D-Alanine metabolism in Synechococcus sp. (strain CC9311)
Subsystem of Path2Models BMID000000140655, a genome-scale metabolic model of Synechococcus sp. (strain CC9311). It holds 2 reactions and 4 genes.
The model assigns no subsystems; reactions are grouped by the KEGG pathway of their KEGG reaction, so a group may be only a fragment of its pathway. Arrows are two-way because the pipeline did not curate directions.

reaction | equation | compartment | EC | gene rule | PMID
MNXR614_i: D-alanine:D-alanine ligase (ADP-forming) | H(+) + D-alanyl-D-alanine + ADP + phosphate <-> 2 D-alanine zwitterion + ATP | intracellular | 6.3.2.4 | sync_0734 or MetaCyc_GIVP_734_MONOMER | -
MNXR626_i: alanine racemase | D-alanine zwitterion <-> L-alanine zwitterion | intracellular | 5.1.1.1 | sync_0406 or MetaCyc_GIVP_406_MONOMER | -